Chloroalkane and chloroalkene degradation in Planctomyces limnophilus (strain ATCC 43296 / DSM 3776 / IFAM 1008 / 290)
Subsystem of Path2Models BMID000000140690, a genome-scale metabolic model of Planctomyces limnophilus (strain ATCC 43296 / DSM 3776 / IFAM 1008 / 290). It holds 8 reactions and 3 genes.
The model assigns no subsystems; reactions are grouped by the KEGG pathway of their KEGG reaction, so a group may be only a fragment of its pathway. Arrows are two-way because the pipeline did not curate directions.

reaction | equation | compartment | EC | gene rule | PMID
MNXR16045_i: trans-1,3-Dichloropropene chlorohydrolase | H2O + (E)-1,3-dichloropropene <-> H(+) + Cl(-) + 3-chloroprop-2-en-1-ol | intracellular | 3.8.1.5 | Plim_2638 | -
MNXR15972_i: trans-3-Chloro-2-propene-1-ol:NAD+ oxidoreductase | H(+) + NADH(2-) + trans-3-Chloroallyl aldehyde <-> 3-chloroprop-2-en-1-ol + NAD(+) | intracellular | 1.1.1.1 | Plim_2942 | -
MNXR15973_i: cis-3-chloro-2-propene-1-ol:NAD+ oxidoreductase | H(+) + NADH(2-) + cis-3-Chloroallyl aldehyde <-> cis-3-chloroprop-2-en-1-ol + NAD(+) | intracellular | 1.1.1.1 | Plim_2942 | -
MNXR16046_i: cis-1,3-Dichloropropene chlorohydrolase | H2O + (Z)-1,3-dichloropropene <-> H(+) + Cl(-) + cis-3-chloroprop-2-en-1-ol | intracellular | 3.8.1.5 | Plim_2638 | -
MNXR9958_i: 1,2-Dichloroethane halidohydrolase | H2O + 1,2-dichloroethane <-> H(+) + 2-chloroethanol + Cl(-) | intracellular | 3.8.1.5 | Plim_2638 | -
MNXR16009_i: Chloroacetaldehyde:NAD+ oxidoreductase | 2 H(+) + NADH(2-) + chloroacetate <-> chloroacetaldehyde + H2O + NAD(+) | intracellular | 1.2.1.-, 1.2.1.3 | Plim_1868 | -
MNXR15975_i: R05237 | H2O + trans-3-Chloroallyl aldehyde <-> 2 H(+) + 3-chloroacrylate | intracellular | 1.2.1.3 | Plim_1868 | -
MNXR59811_i: R05238 | H2O + cis-3-Chloroallyl aldehyde <-> 2 H(+) + cis-3-Chloroacrylic acid | intracellular | 1.2.1.3 | Plim_1868 | -

Genes: Plim_2638, Plim_2942, Plim_1868